Bifidobacterium longum longum CCUG 52486 (cgj-tang/MAMBO_MCMC_run): TETRAHYDROBIOPTERIN METABOLISM
Organism: Bifidobacterium longum
3 reactions and 1 gene.
The model file names no subsystems; reactions are grouped by the subsystem or pathway that their identifiers have in BiGG, VMH, KEGG or MetaCyc, so a group may be only a fragment of its pathway.

1. GTP 7,8-8,9-dihydrolase Folate biosynthesis EC:3.5.4.16 (r0120)
   GTP + H2O -> Formamidopyrimidine nucleoside triphosphate  (cytosol)
   Genes: 0000000.0.peg.1219

2. 2-Amino-4-hydroxy-6-(erythro-1,2,3-trihydroxypropyl) dihydropteridine triphosphate 7,8-8,9-dihydrolase Folate biosynthesis EC:3.5.4.16 (r0708)
   7,8-dihydroneopterin 3'-triphosphate(4-) + H2O -> 2,5-Diamino-6-(5-triphosphoryl-3,4-trihydroxy-2-oxopentyl)- amino-4-oxopyrimidine  (cytosol)
   Genes: 0000000.0.peg.1219

3. GTP 7,8-8,9-dihydrolase Folate biosynthesis EC:3.5.4.16 (r0777)
   2,5-Diaminopyrimidine nucleoside triphosphate -> 2,5-Diamino-6-(5-triphosphoryl-3,4-trihydroxy-2-oxopentyl)- amino-4-oxopyrimidine  (cytosol)
   Genes: 0000000.0.peg.1219